Phenylalanine and Tyrosine Branches from Chorismate in Campylobacter jejuni subsp. jejuni
Subsystem of Campylobacter jejuni subsp. jejuni 84-25 SEED model (ModelSEED/ProjectNotebooks), a genome-scale metabolic model of Campylobacter jejuni subsp. jejuni. It holds 3 reactions and 2 genes.

- Oxaloacetate + Pretyrosine <=> L-Aspartate + Prephenate in the cytosol. L-Aspartate:2-oxoglutarate aminotransferase (EC 2.6.1.57), encoded by peg.244.
- 2-Oxoglutarate + L-Phenylalanine <=> L-Glutamate + Phenylpyruvate in the cytosol. L-Phenylalanine:2-oxoglutarate aminotransferase (EC 2.6.1.1), encoded by peg.906.
- 2-Oxoglutarate + L-Tyrosine <=> L-Glutamate + p-hydroxyphenylpyruvate in the cytosol. L-Tyrosine:2-oxoglutarate aminotransferase (EC 2.6.1.1), encoded by peg.906.